model_1 (rafaefarrukh/BSc_Thesis): Nucleotide Salvage Pathway
Organism: an organism or community that the file does not name
103 reactions and 86 genes.
The model file names no subsystems; reactions are grouped by the subsystem or pathway that their identifiers have in BiGG, VMH, KEGG or MetaCyc, so a group may be only a fragment of its pathway.

reaction | equation | compartment | EC | gene rule | PMID
23PDE2pp: 2',3'-cyclic-nucleotide phosphodiesterase (UMP) (periplasm) | 2',3'-Cyclic UMP + H2O => 3 UMP + H+ | periplasm | 3.1.4.16 | BHNFPM_03821 | -
3NTD2pp: 3'-nucleotidase (UMP) (periplasm) | 3 UMP + H2O => Phosphate + Uridine | periplasm | 3.1.3.6 | BHNFPM_03821 | -
23PDE4pp: 2',3'-cyclic-nucleotide phosphodiesterase (CMP) (periplasm) | 2',3'-Cyclic CMP + H2O => 3 CMP + H+ | periplasm | 3.1.4.16 | BHNFPM_03821 | -
3NTD4pp: 3'-nucleotidase (CMP) (periplasm) | 3 CMP + H2O => Cytidine + Phosphate | periplasm | 3.1.3.6 | BHNFPM_03821 | -
23PDE7pp: 2',3'-cyclic-nucleotide phosphodiesterase (AMP) (periplasm) | 2',3'-Cyclic AMP + H2O => 3 AMP + H+ | periplasm | 3.1.4.16 | BHNFPM_03821 | -
3NTD7pp: 3'-nucleotidase (AMP) (periplasm) | 3 AMP + H2O => Adenosine + Phosphate | periplasm | 3.1.3.6 | BHNFPM_03821 | -
23PDE9pp: 2',3'-cyclic-nucleotide phosphodiesterase (GMP) (periplasm) | 2',3'-Cyclic GMP + H2O => Guanosine 3 phosphate + H+ | periplasm | 3.1.4.16 | BHNFPM_03821 | -
3NTD9pp: 3'-nucleotidase (GMP) (periplasm) | Guanosine 3 phosphate + H2O => Guanosine + Phosphate | periplasm | 3.1.3.6 | BHNFPM_03821 | -
ADK1: Adenylate kinase | AMP + ATP <=> 2 ADP | cytosol | 2.7.4.3 | BHNFPM_00177 | -
ADNCYC: Adenylate cyclase | ATP => CAMP + Diphosphate | cytosol | 4.6.1.1 | BHNFPM_00591 or BHNFPM_01739 | -
PDE1: 3',5'-cyclic-nucleotide phosphodiesterase | CAMP + H2O => AMP + H+ | cytosol | 3.1.4.17, 3.1.4.53 | BHNFPM_01786 or BHNFPM_04208 | -
ADPRDP: ADPribose diphosphatase | ADPribose + H2O => AMP + 2 H+ + Alpha-D-Ribose 5-phosphate | cytosol | 3.6.1.13 | BHNFPM_00846 or BHNFPM_01143 or BHNFPM_02365 or BHNFPM_02626 or BHNFPM_02787 or BHNFPM_03577 or BHNFPM_03995 | -
AP4AS: Ap4A synthetase | 2 ATP + H+ => P1,P4-Bis(5'-adenosyl) tetraphosphate + Diphosphate | cytosol | 2.7.7 | BHNFPM_00518 | -
AP4AH: Ap4A hydrolase | P1,P4-Bis(5'-adenosyl) tetraphosphate + H2O => 2 ADP + 2 H+ | cytosol | 3.6.1.41 | BHNFPM_00717 or BHNFPM_01076 or BHNFPM_02448 | -
ATPHs: ATP amine hydrolysis (spontaneous) | ATP + H2O + H+ => ITP + Ammonium | cytosol | 3.5.4.17, 3.5.4.18 | none (spontaneous) | -
NTP10: Nucleoside-triphosphatase (ITP) | H2O + ITP => H+ + IDP + Phosphate | cytosol | 3.6.1.5 | BHNFPM_02615 or BHNFPM_03287 | -
NTPP9: Nucleoside triphosphate pyrophosphorylase (itp) | H2O + ITP => H+ + IMP + Diphosphate | cytosol | 3.6.1.-, 3.6.1.8, 3.6.1.9 | BHNFPM_00077 or BHNFPM_03150 | -
CYTK1: Cytidylate kinase (CMP) | ATP + CMP <=> ADP + CDP | cytosol | 2.7.4.14, 2.7.4.25 | BHNFPM_02731 | -
CDPPH: CDP phosphohydrolase | CDP + H2O => CMP + H+ + Phosphate | cytosol | 3.6.1.5, 3.6.1.6 | BHNFPM_00294 | -
NDPK3: Nucleoside-diphosphate kinase (ATP:CDP) | ATP + CDP <=> ADP + CTP | cytosol | 2.7.4.6 | BHNFPM_02712 | -
NTP5: Nucleoside-triphosphatase (CTP) | CTP + H2O => CDP + H+ + Phosphate | cytosol | 3.6.1.15, 3.6.1.5 | BHNFPM_02615 or BHNFPM_03151 | -
RNDR3: Ribonucleoside-diphosphate reductase (CDP) | CDP + Reduced thioredoxin => DCDP + H2O + Oxidized thioredoxin | cytosol | 1.17.4.1 | BHNFPM_01777 or BHNFPM_01778 or BHNFPM_02872 or BHNFPM_03281 or BHNFPM_03506 or (BHNFPM_03532 and BHNFPM_01777) | -
CYTK2: Cytidylate kinase (dCMP) | ATP + DCMP <=> ADP + DCDP | cytosol | 2.7.4.13, 2.7.4.14, 2.7.4.25 | BHNFPM_02731 | -
NDPK7: Nucleoside-diphosphate kinase (ATP:dCDP) | ATP + DCDP <=> ADP + DCTP | cytosol | 2.7.4.6 | BHNFPM_02712 | -
NTPP3: Nucleoside triphosphate pyrophosphorylase (dctp) | DCTP + H2O => DCMP + H+ + Diphosphate | cytosol | 3.6.1.12, 3.6.1.65, 3.6.1.9 | BHNFPM_00077 or BHNFPM_00763 or BHNFPM_01143 or BHNFPM_01166 or BHNFPM_02693 or BHNFPM_03723 | -
NTD3: 5'-nucleotidase (dCMP) | DCMP + H2O => Deoxycytidine + Phosphate | cytosol | 3.1.3.5, 3.1.3.89 | BHNFPM_03750 or BHNFPM_03821 | -
DCYTD: Deoxycytidine deaminase | Deoxycytidine + H2O + H+ => Deoxyuridine + Ammonium | cytosol | 3.5.4.5 | BHNFPM_00220 or BHNFPM_02970 | -
DURIK1: Deoxyuridine kinase (ATP:Deoxyuridine) | ATP + Deoxyuridine => ADP + DUMP + H+ | cytosol | 2.7.1.145, 2.7.1.21 | BHNFPM_04170 | -
NTD1: 5'-nucleotidase (dUMP) | DUMP + H2O => Deoxyuridine + Phosphate | cytosol | 3.1.3.5, 3.1.3.89 | BHNFPM_02282 or BHNFPM_02446 or BHNFPM_02797 or BHNFPM_03750 or BHNFPM_03821 | -
DURIPP: Deoxyuridine phosphorylase | Deoxyuridine + Phosphate <=> 2-Deoxy-D-ribose 1-phosphate + Uracil | cytosol | 2.4.2.1, 2.4.2.2, 2.4.2.3, 2.4.2.4 | BHNFPM_02780 | -
PUNP2: Purine-nucleoside phosphorylase (Deoxyadenosine) | Deoxyadenosine + Phosphate <=> 2-Deoxy-D-ribose 1-phosphate + Adenine | cytosol | 2.4.2.1 | BHNFPM_02595 or BHNFPM_02781 | -
PUNP4: Purine-nucleoside phosphorylase (Deoxyguanosine) | Deoxyguanosine + Phosphate <=> 2-Deoxy-D-ribose 1-phosphate + Guanine | cytosol | 2.4.2.1, 2.4.2.4 | BHNFPM_02595 or BHNFPM_02781 | -
PUNP6: Purine-nucleoside phosphorylase (Deoxyinosine) | Deoxyinosine + Phosphate <=> 2-Deoxy-D-ribose 1-phosphate + Hypoxanthine | cytosol | 2.4.2.1, 2.4.2.4 | BHNFPM_02595 or BHNFPM_02781 | -
TMDPP: Thymidine phosphorylase | Phosphate + Thymidine <=> 2-Deoxy-D-ribose 1-phosphate + Thymine | cytosol | 2.4.2.2, 2.4.2.4 | BHNFPM_02780 | -
HXPRT: Hypoxanthine phosphoribosyltransferase (Hypoxanthine) | Hypoxanthine + 5-Phospho-alpha-D-ribose 1-diphosphate => IMP + Diphosphate | cytosol | 2.4.2.8 | BHNFPM_00089 | -
PUNP5: Purine-nucleoside phosphorylase (Inosine) | Inosine + Phosphate <=> Hypoxanthine + Alpha-D-Ribose 1-phosphate | cytosol | 2.4.2.1, 2.4.2.15 | BHNFPM_02595 or BHNFPM_02781 | -
PUNP1: Purine-nucleoside phosphorylase (Adenosine) | Adenosine + Phosphate <=> Adenine + Alpha-D-Ribose 1-phosphate | cytosol | 2.4.2.1 | BHNFPM_00745 or BHNFPM_02595 or BHNFPM_02781 | -
ADD: Adenine deaminase | Adenine + H2O + H+ => Hypoxanthine + Ammonium | cytosol | 3.5.4.2 | BHNFPM_00434 or BHNFPM_00576 or BHNFPM_01434 | -
ADPT: Adenine phosphoribosyltransferase | Adenine + 5-Phospho-alpha-D-ribose 1-diphosphate => AMP + Diphosphate | cytosol | 2.4.2.7, 2.4.2.8 | BHNFPM_00066 or BHNFPM_03069 | -
PUNP3: Purine-nucleoside phosphorylase (Guanosine) | Guanosine + Phosphate <=> Guanine + Alpha-D-Ribose 1-phosphate | cytosol | 2.4.2.1, 2.4.2.15 | BHNFPM_02595 or BHNFPM_02781 | -
GUAPRT: Guanine phosphoribosyltransferase | Guanine + 5-Phospho-alpha-D-ribose 1-diphosphate => GMP + Diphosphate | cytosol | 2.4.2.22, 2.4.2.7, 2.4.2.8 | BHNFPM_00089 | -
GK1: Guanylate kinase (GMP:ATP) | ATP + GMP <=> ADP + GDP | cytosol | 2.7.4.8 | BHNFPM_01976 | -
NTD9: 5'-nucleotidase (GMP) | GMP + H2O => Guanosine + Phosphate | cytosol | 3.1.3.5 | BHNFPM_03821 or BHNFPM_03846 | -
PUNP7: Purine-nucleoside phosphorylase (Xanthosine) | Phosphate + Xanthosine <=> Alpha-D-Ribose 1-phosphate + Xanthine | cytosol | 2.4.2.-, 2.4.2.1 | BHNFPM_02595 or BHNFPM_02781 | -
PYNP2r: Pyrimidine-nucleoside phosphorylase (uracil) | Phosphate + Uridine <=> Alpha-D-Ribose 1-phosphate + Uracil | cytosol | 2.4.2.2, 2.4.2.3 | BHNFPM_02780 | -
UPPRT: Uracil phosphoribosyltransferase | 5-Phospho-alpha-D-ribose 1-diphosphate + Uracil => Diphosphate + UMP | cytosol | 2.4.2.9 | BHNFPM_01962 or BHNFPM_04140 | -
NTD2: 5'-nucleotidase (UMP) | H2O + UMP => Phosphate + Uridine | cytosol | 3.1.3.5 | BHNFPM_02282 or BHNFPM_02446 or BHNFPM_02797 or BHNFPM_03821 or BHNFPM_03846 | -
URIK1: Uridine kinase  ATPUridine | ATP + Uridine => ADP + H+ + UMP | cytosol | 2.7.1.213, 2.7.1.48 | BHNFPM_02397 or BHNFPM_03035 | -
UMPK: UMP kinase | ATP + UMP <=> ADP + UDP | cytosol | 2.7.4.14, 2.7.4.22, 2.7.4.4 | BHNFPM_02059 or BHNFPM_02731 | -
URIK2: Uridine kinase (GTP:Uridine) | GTP + Uridine => GDP + H+ + UMP | cytosol | 2.7.1.48 | BHNFPM_02397 or BHNFPM_03035 | -
XPPT: Xanthine phosphoribosyltransferase | 5-Phospho-alpha-D-ribose 1-diphosphate + Xanthine => Diphosphate + Xanthosine 5'-phosphate | cytosol | 2.4.2.22, 2.4.2.8 | BHNFPM_02409 | -
NTD10: 5'-nucleotidase (XMP) | H2O + Xanthosine 5'-phosphate => Phosphate + Xanthosine | cytosol | 3.1.3.5 | BHNFPM_03821 | -
XTSNH: Xanthosine hydrolase | H2O + Xanthosine => D-Ribose + Xanthine | cytosol | 3.2.2.1 | BHNFPM_00572 or BHNFPM_01772 | -
TMDS: Thymidylate synthase | DUMP + 5,10-Methylenetetrahydrofolate => 7,8-Dihydrofolate + DTMP | cytosol | 2.1.1.45 | BHNFPM_02625 | -
DTMPK: DTMP kinase | ATP + DTMP <=> ADP + DTDP | cytosol | 2.7.4.12, 2.7.4.13, 2.7.4.9 | BHNFPM_00048 | -
NDPK4: Nucleoside-diphosphate kinase (ATP:dTDP) | ATP + DTDP <=> ADP + DTTP | cytosol | 2.7.4.6 | BHNFPM_02712 | -
NTPP7: Nucleoside triphosphate pyrophosphorylase (dttp) | DTTP + H2O => DTMP + H+ + Diphosphate | cytosol | 3.6.1.19, 3.6.1.9 | BHNFPM_00077 or BHNFPM_00763 or BHNFPM_02693 or BHNFPM_03109 | -
NTD5: 5'-nucleotidase (dTMP) | DTMP + H2O => Phosphate + Thymidine | cytosol | 3.1.3.35, 3.1.3.5, 3.1.3.89 | BHNFPM_02282 or BHNFPM_02446 or BHNFPM_02797 or BHNFPM_03750 or BHNFPM_03821 | -
TMDK1: Thymidine kinase (ATP:thymidine) | ATP + Thymidine => ADP + DTMP + H+ | cytosol | 2.7.1.145, 2.7.1.21 | BHNFPM_04170 | -
URIDK2r: Uridylate kinase (dUMP) | ATP + DUMP <=> ADP + DUDP | cytosol | 2.7.4.13, 2.7.4.4, 2.7.4.9 | BHNFPM_02059 | -
NDPK6: Nucleoside-diphosphate kinase (ATP:dUDP) | ATP + DUDP <=> ADP + DUTP | cytosol | 2.7.4.6 | BHNFPM_02712 | -
DUTPDP: DUTP diphosphatase | DUTP + H2O => DUMP + H+ + Diphosphate | cytosol | 3.6.1.-, 3.6.1.23, 3.6.1.9 | BHNFPM_00763 | -
NTPP4: Nucleoside triphosphate pyrophosphorylase (ctp) | CTP + H2O => CMP + H+ + Diphosphate | cytosol | 3.6.1.65, 3.6.1.8, 3.6.1.9 | BHNFPM_00077 or BHNFPM_01143 or BHNFPM_01166 or BHNFPM_02693 or BHNFPM_03723 | -
RNTR3: Ribonucleoside triphosphate reductase  CTP | CTP + Reduced thioredoxin => DCTP + H2O + Oxidized thioredoxin | cytosol | 1.17.4.2 | BHNFPM_03532 | -
DGUNC: Diguanylate cyclase | 2 GTP => Cyclic diguanosine monophosphate + 2 Diphosphate | cytosol | - | BHNFPM_00292 or BHNFPM_03122 or BHNFPM_03206 or BHNFPM_03255 or BHNFPM_03713 or BHNFPM_03718 or BHNFPM_03876 or BHNFPM_04178 or BHNFPM_04395 | -
GTPHs: GTP amine hydrolysis (spontaneous) | GTP + H2O + H+ => Ammonium + XTP | cytosol | - | none (spontaneous) | -
NTPP11: Nucleoside triphosphate pyrophosphorylase (xtp) | H2O + XTP => H+ + Diphosphate + Xanthosine 5'-phosphate | cytosol | 3.6.1.-, 3.6.1.66 | BHNFPM_03150 | -
GUACYC: Guanylate cyclase | GTP => 3',5'-Cyclic GMP + Diphosphate | cytosol | 4.6.1.1, 4.6.1.2 | BHNFPM_00400 or BHNFPM_04395 or BHNFPM_04438 | -
PDE4: 3',5'-cyclic-nucleotide phosphodiesterase | 3',5'-Cyclic GMP + H2O => GMP + H+ | cytosol | 3.1.4.17, 3.1.4.35 | BHNFPM_00292 or BHNFPM_04208 or BHNFPM_04395 | -
INSH: Inosine hydrolase | H2O + Inosine => Hypoxanthine + D-Ribose | cytosol | 3.2.2.1, 3.2.2.2, 3.2.2.8 | BHNFPM_00572 or BHNFPM_01772 | -
LDGUNPD: Linear diguanylate phosphodiesterase | 5-Phosphoguanylyl(3->5)guanosine + H2O => 2 GMP + H+ | cytosol | - | - | -
NDP3: Nucleoside diphosphatase  GDP | GDP + H2O => GMP + H+ + Phosphate | cytosol | 3.6.1.42, 3.6.1.5, 3.6.1.6 | BHNFPM_00294 or BHNFPM_01143 | -
NDP7: Nucleoside diphosphatase  UDP | H2O + UDP => H+ + Phosphate + UMP | cytosol | 3.1.3.2, 3.6.1.5, 3.6.1.6, 3.6.1.9 | BHNFPM_00294 | -
NDPK1: Nucleoside-diphosphate kinase (ATP:GDP) | ATP + GDP <=> ADP + GTP | cytosol | 2.7.4.6 | BHNFPM_02712 | -
NDPK2: Nucleoside-diphosphate kinase (ATP:UDP) | ATP + UDP <=> ADP + UTP | cytosol | 2.7.4.6 | BHNFPM_02712 | -
NTPP8: Nucleoside triphosphate pyrophosphorylase (utp) | H2O + UTP => H+ + Diphosphate + UMP | cytosol | 3.6.1.8, 3.6.1.9 | BHNFPM_00077 or BHNFPM_02693 or BHNFPM_03109 | -
RNTR4: Ribonucleoside triphosphate reductase  UTP | Reduced thioredoxin + UTP => DUTP + H2O + Oxidized thioredoxin | cytosol | 1.17.4.2 | BHNFPM_03532 | -
NNATr: Nicotinate-nucleotide adenylyltransferase | ATP + H+ + Nicotinate D-ribonucleotide <=> Deamino-NAD+ + Diphosphate | cytosol | 2.7.7.1, 2.7.7.18 | BHNFPM_03009 | -
NTD4: 5'-nucleotidase (CMP) | CMP + H2O => Cytidine + Phosphate | cytosol | 3.1.3.5, 3.1.3.91 | BHNFPM_03821 or BHNFPM_03846 | -
CYTD: Cytidine deaminase | Cytidine + H2O + H+ => Ammonium + Uridine | cytosol | 3.5.4.5 | BHNFPM_00220 or BHNFPM_00753 or BHNFPM_02970 | -
CYTDK1: ATP:cytidine 5'-phosphotransferase | ATP + Cytidine => ADP + CMP + H+ | cytosol | 2.7.1.213, 2.7.1.48 | BHNFPM_03035 | -
CYTDK2: Cytidine kinase (GTP) | Cytidine + GTP => CMP + GDP + H+ | cytosol | 2.7.1.213, 2.7.1.48 | BHNFPM_02397 or BHNFPM_03035 | -
NTD7: 5'-nucleotidase (AMP) | AMP + H2O => Adenosine + Phosphate | cytosol | 3.1.3.5 | BHNFPM_03821 or BHNFPM_03846 | -
ADNK1: Adenosine kinase | Adenosine + ATP => ADP + AMP + H+ | cytosol | 2.7.1.20, 2.7.1.74 | BHNFPM_00026 | -
NTP3: Nucleoside-triphosphatase (GTP) | GTP + H2O => GDP + H+ + Phosphate | cytosol | 3.6.1.15, 3.6.1.5, 3.6.5.1, 3.6.5.2, 3.6.5.3, 3.6.5.4, 3.6.5.5, 3.6.5.6 | BHNFPM_00154 or BHNFPM_00155 or BHNFPM_01370 or BHNFPM_01785 or BHNFPM_02071 or BHNFPM_02590 or (BHNFPM_00154 and BHNFPM_02615 and BHNFPM_02825) | -
NTPP2: Nucleoside triphosphate pyrophosphorylase (gtp) | GTP + H2O => GMP + H+ + Diphosphate | cytosol | 3.6.1.-, 3.6.1.8, 3.6.1.9 | BHNFPM_00077 or BHNFPM_01143 or BHNFPM_01778 or BHNFPM_02626 or BHNFPM_02693 | -
NTPP6: Nucleoside triphosphate pyrophosphorylase (atp) | ATP + H2O => AMP + H+ + Diphosphate | cytosol | 3.6.1.8, 3.6.1.9 | BHNFPM_00077 or BHNFPM_02693 | -
RNDR1: Ribonucleoside-diphosphate reductase (ADP) | ADP + Reduced thioredoxin => DADP + H2O + Oxidized thioredoxin | cytosol | 1.17.4.1 | BHNFPM_01777 or BHNFPM_01778 or BHNFPM_02872 or BHNFPM_03281 or BHNFPM_03506 or (BHNFPM_03532 and BHNFPM_01777) | -
DADK: Deoxyadenylate kinase | ATP + DAMP <=> ADP + DADP | cytosol | 2.7.4.11, 2.7.4.13, 2.7.4.3 | BHNFPM_00177 | -
NDPK8: Nucleoside-diphosphate kinase (ATP:dADP) | ATP + DADP <=> ADP + DATP | cytosol | 2.7.4.6 | BHNFPM_02712 | -
DATPHs: DATP amine hydrolysis (spontaneous) | DATP + H2O + H+ => DITP(4-) + Ammonium | cytosol | - | none (spontaneous) | -
NTPP10: Nucleoside triphosphate pyrophosphorylase (ditp) | DITP(4-) + H2O => DIMP C10H12N4O7P + H+ + Diphosphate | cytosol | 3.6.1.-, 3.6.1.66 | BHNFPM_00077 or BHNFPM_03150 | -
NTD12: 5'-nucleotidase (dIMP) | DIMP C10H12N4O7P + H2O => Deoxyinosine + Phosphate | cytosol | - | BHNFPM_03750 | -
NTPP5: Nucleoside triphosphate pyrophosphorylase (datp) | DATP + H2O => DAMP + H+ + Diphosphate | cytosol | 3.6.1.19, 3.6.1.9 | BHNFPM_00077 or BHNFPM_02693 | -
NTD6: 5'-nucleotidase (dAMP) | DAMP + H2O => Deoxyadenosine + Phosphate | cytosol | 3.1.3.5, 3.1.3.89 | BHNFPM_03750 or BHNFPM_03821 | -
RNDR2: Ribonucleoside-diphosphate reductase (GDP) | GDP + Reduced thioredoxin => DGDP + H2O + Oxidized thioredoxin | cytosol | 1.17.4.1 | BHNFPM_01777 or BHNFPM_01778 or BHNFPM_02872 or BHNFPM_03281 or BHNFPM_03506 or (BHNFPM_03532 and BHNFPM_01777) | -
DGK1: Deoxyguanylate kinase (dGMP:ATP) | ATP + DGMP <=> ADP + DGDP | cytosol | 2.7.4.12, 2.7.4.13, 2.7.4.8 | BHNFPM_01976 | -
NDPK5: Nucleoside-diphosphate kinase (ATP:dGDP) | ATP + DGDP <=> ADP + DGTP | cytosol | 2.7.4.6 | BHNFPM_02712 | -
NTPP1: Nucleoside triphosphate pyrophosphorylase (dgtp) | DGTP + H2O => DGMP + H+ + Diphosphate | cytosol | 3.6.1.-, 3.6.1.19, 3.6.1.9 | BHNFPM_00077 or BHNFPM_01143 or BHNFPM_02626 or BHNFPM_02693 | -
NTD8: 5'-nucleotidase (dGMP) | DGMP + H2O => Deoxyguanosine + Phosphate | cytosol | 3.1.3.5, 3.1.3.89 | BHNFPM_03750 or BHNFPM_03821 | -
RNDR4: Ribonucleoside-diphosphate reductase (UDP) | Reduced thioredoxin + UDP => DUDP + H2O + Oxidized thioredoxin | cytosol | 1.17.4.1 | BHNFPM_01777 or BHNFPM_01778 or BHNFPM_02872 or BHNFPM_03281 or (BHNFPM_03506 and BHNFPM_03532) | -
RNTR1: Ribonucleoside triphosphate reductase  ATP | ATP + Reduced thioredoxin => DATP + H2O + Oxidized thioredoxin | cytosol | 1.17.4.2 | BHNFPM_03532 | -
RNTR2: Ribonucleoside triphosphate reductase  GTP | GTP + Reduced thioredoxin => DGTP + H2O + Oxidized thioredoxin | cytosol | 1.17.4.2 | BHNFPM_03532 | -